flavin biosynthesis II (archaea) in Bacteroides xylanisolvens
Subsystem of Generated by homology with MetaCyc database (JunGeng/Microbiota-D3), a genome-scale metabolic model of Bacteroides xylanisolvens. It holds 5 reactions and 5 genes.

1. FAD synthetase;FMN adenylyltransferase, EC 2.7.7.2
   ATP + FMN + H+ => FAD + diphosphate  (system)
   Genes: INE92_RS15880 [WP_008026172.1]

2. 3,4-dihydroxy-2-butanone-4-phosphate synthase;3,4-dihydroxy-2-butanone 4-phosphate synthase;3,4 dihydroxy-2-butanone-4-phosphate synthase, EC 4.1.99.12
   D-ribulose 5-phosphate => 1-deoxy-L-glycero-tetrulose 4-phosphate + formate + H+  (system)
   Genes: INE92_RS15215 [WP_004309056.1]

3. 6,7-dimethyl-8-ribityllumazine synthase, EC 2.5.1.78
   5-amino-6-(D-ribitylamino)uracil + 1-deoxy-L-glycero-tetrulose 4-phosphate => 6,7-dimethyl-8-(1-D-ribityl)lumazine + H+ + phosphate + 2 H2O  (system)
   Genes: ribH [WP_004301766.1]

4. riboflavine synthetase;riboflavin synthase;riboflaving synthase, EC 2.5.1.9
   2 6,7-dimethyl-8-(1-D-ribityl)lumazine + H+ => 5-amino-6-(D-ribitylamino)uracil + riboflavin  (system)
   Genes: WP_008025374.1

5. 5-amino-6-(5-phospho-D-ribitylamino)uracil phosphatase, EC 3.1.3.104
   5-amino-6-(5-phospho-D-ribitylamino)uracil + H2O => 5-amino-6-(D-ribitylamino)uracil + phosphate  (system)
   Genes: WP_055234432.1